One subsystem of 1111729.3 (emmamglass/ProbioticsAndWomensHealth), a genome-scale metabolic model of Corynebacterium sputi DSM 45148: 6 reactions and 1 gene.
The model file names no subsystems; reactions are grouped by the subsystem or pathway that their identifiers have in BiGG, VMH, KEGG or MetaCyc, so a group may be only a fragment of its pathway.
Gene identifiers with a prefix, such as clw:CLAC_04980, appear to be sequence matches in KEGG and can belong to other species.

- 2-(2'-Methylthio)ethylmalate ⇌ 3-(2'-Methylthio)ethylmalate in the cytosol. 2-(2'-methylthio)ethylmalate hydroxymutase (EC 5.4.4.-), encoded by clw:CLAC_04980.
- 2-(7'-Methylthio)heptylmalate ⇌ 3-(7'-Methylthio)heptylmalate in the cytosol. 2-(3'-methylthio)heptylmalate hydroxymutase (EC 5.4.4.-), encoded by clw:CLAC_04980.
- 2-(4'-Methylthio)butylmalate ⇌ 3-(4'-Methylthio)butylmalate in the cytosol. 2-(3'-methylthio)butylmalate hydroxymutase (EC 5.4.4.-), encoded by clw:CLAC_04980.
- 2-(5'-Methylthio)pentylmalate ⇌ 3-(5'-Methylthio)pentylmalate in the cytosol. 2-(3'-methylthio)pentylmalate hydroxymutase (EC 5.4.4.-), encoded by clw:CLAC_04980.
- 2-(6'-Methylthio)hexylmalate ⇌ 3-(6'-Methylthio)hexylmalate in the cytosol. 2-(3'-methylthio)hexylmalate hydroxymutase (EC 5.4.4.-), encoded by clw:CLAC_04980.
- 2-(3'-Methylthio)propylmalate ⇌ 3-(3'-Methylthio)propylmalate in the cytosol. 2-(3'-methylthio)propylmalate hydroxymutase (EC 5.4.4.-), encoded by clw:CLAC_04980.

Subsystem: Glucosinolate biosynthesis